# Vitamin B6 metabolism - Mesorhizobium ciceri CC1192
KEGG pathway mcic00750
Organism: Mesorhizobium ciceri CC1192 (Prokaryotes > Bacteria > Alphaproteobacteria > Mesorhizobium)
The steps and any description are KEGG's general ones. This genome's genes are matched to them by orthology.
Class: Metabolism > Metabolism of cofactors and vitamins

Pyridoxal phosphate biosynthesis, erythrose-4P => pyridoxal-P (module M00124, partly present):
Step 1: D-Erythrose 4-phosphate <=> 4-Phospho-D-erythronate. Reaction R01825. No gene is listed for this step.
Step 2: 4-Phospho-D-erythronate <=> 2-Oxo-3-hydroxy-4-phosphobutanoate. Reaction R04210. No gene is listed for this step.
Step 3: 2-Oxo-3-hydroxy-4-phosphobutanoate <=> O-Phospho-4-hydroxy-L-threonine. O-Phospho-4-hydroxy-L-threonine + 2-Oxoglutarate <=> 2-Oxo-3-hydroxy-4-phosphobutanoate + L-Glutamate (R05085, EC 2.6.1.52). Catalysed by phosphoserine aminotransferase: A4R28_20155.
Step 4: O-Phospho-4-hydroxy-L-threonine => 2-Amino-3-oxo-4-phosphonooxybutyrate. O-Phospho-4-hydroxy-L-threonine + NAD+ <=> 2-Amino-3-oxo-4-phosphonooxybutyrate + NADH + H+ (R05681, EC 1.1.1.262). Catalysed by 4-hydroxythreonine-4-phosphate dehydrogenase: A4R28_30775, A4R28_03350.
Step 5: 2-Amino-3-oxo-4-phosphonooxybutyrate => 3-Amino-2-oxopropyl phosphate. 2-Amino-3-oxo-4-phosphonooxybutyrate <=> 3-Amino-2-oxopropyl phosphate + CO2 (R07406, EC 1.1.1.262). Catalysed by 4-hydroxythreonine-4-phosphate dehydrogenase: A4R28_30775, A4R28_03350.
Step 6: 3-Amino-2-oxopropyl phosphate => Pyridoxine phosphate. 3-Amino-2-oxopropyl phosphate + 1-Deoxy-D-xylulose 5-phosphate <=> Pyridoxine phosphate + Orthophosphate + 2 H2O (R05838, EC 2.6.99.2). Catalysed by pyridoxine 5-phosphate synthase: A4R28_10505.
Step 7: Pyridoxine phosphate => Pyridoxal phosphate. Pyridoxine phosphate + Oxygen <=> Hydrogen peroxide + Pyridoxal phosphate (R00278, EC 1.4.3.5). Catalysed by pyridoxamine 5'-phosphate oxidase: A4R28_01815.

Further reactions:
  O-Phospho-4-hydroxy-L-threonine => 4-Hydroxy-L-threonine. O-Phospho-4-hydroxy-L-threonine + H2O <=> 4-Hydroxy-L-threonine + Orthophosphate (R05086, EC 4.2.3.1). Catalysed by threonine synthase: A4R28_02040.
  Pyridoxine <=> Pyridoxal. Pyridoxine + NADP+ <=> Pyridoxal + NADPH + H+ (R01708, EC 1.1.1.65). Catalysed by pyridoxine 4-dehydrogenase: A4R28_04870.
  Pyridoxal => Pyridoxal phosphate. ATP + Pyridoxal <=> ADP + Pyridoxal phosphate (R00174, EC 2.7.1.35). Catalysed by pyridoxine kinase: A4R28_22765.
  Pyridoxal <=> 4-Pyridoxolactone. Pyridoxal + NAD+ <=> 4-Pyridoxolactone + NADH + H+ (R01707, EC 1.1.1.107). Catalysed by pyridoxal 4-dehydrogenase: A4R28_16515.
  4-Pyridoxolactone => 4-Pyridoxate. 4-Pyridoxolactone + H2O <=> 4-Pyridoxate (R02992, EC 3.1.1.27). Catalysed by 4-pyridoxolactonase: A4R28_16525.
  4-Pyridoxate => 2-Methyl-3-hydroxy-5-formylpyridine-4-carboxylate. 4-Pyridoxate + Acceptor <=> 2-Methyl-3-hydroxy-5-formylpyridine-4-carboxylate + Reduced acceptor (R02993, EC 1.1.99.42). Catalysed by 4-pyridoxate dehydrogenase: A4R28_16595.
  2-Methyl-3-hydroxy-5-formylpyridine-4-carboxylate => 3-Hydroxy-2-methylpyridine-4,5-dicarboxylate. 3-Hydroxy-2-methylpyridine-4,5-dicarboxylate + NADH + H+ <=> 2-Methyl-3-hydroxy-5-formylpyridine-4-carboxylate + H2O + NAD+ (R04524, EC 1.2.1.100). Catalysed by 5-formyl-3-hydroxy-2-methylpyridine 4-carboxylic acid 5-dehydrogenase: A4R28_16570.
  Pyridoxine <=> Pyridoxal. Pyridoxine + Oxygen <=> Pyridoxal + Hydrogen peroxide (R01711, EC 1.1.3.12, 1.4.3.5). Catalysed by pyridoxamine 5'-phosphate oxidase: A4R28_01815; pyridoxine 4-oxidase: A4R28_16605.
  Pyridoxine => Pyridoxine phosphate. ATP + Pyridoxine <=> ADP + Pyridoxine phosphate (R01909, EC 2.7.1.35). Catalysed by pyridoxine kinase: A4R28_22765.
  Pyridoxamine phosphate => Pyridoxal phosphate. Pyridoxamine phosphate + H2O + Oxygen <=> Pyridoxal phosphate + Ammonia + Hydrogen peroxide (R00277, EC 1.4.3.5). Catalysed by pyridoxamine 5'-phosphate oxidase: A4R28_01815.
  Pyridoxamine <=> Pyridoxal. Pyridoxamine + H2O + Oxygen <=> Pyridoxal + Ammonia + Hydrogen peroxide (R01710, EC 1.4.3.5). Catalysed by pyridoxamine 5'-phosphate oxidase: A4R28_01815.
  Pyridoxamine <=> Pyridoxal. Pyridoxamine + Pyruvate <=> Pyridoxal + L-Alanine (R01712, EC 2.6.1.30). Catalysed by pyridoxamine---pyruvate transaminase: A4R28_16520.
  Pyridoxamine => Pyridoxamine phosphate. ATP + Pyridoxamine <=> ADP + Pyridoxamine phosphate (R02493, EC 2.7.1.35). Catalysed by pyridoxine kinase: A4R28_22765.
